One subsystem of 1121364.3 (emmamglass/ProbioticsAndWomensHealth), a genome-scale metabolic model of Corynebacterium massiliense DSM 45435: 11 reactions and 14 genes.
The model file names no subsystems; reactions are grouped by the subsystem or pathway that their identifiers have in BiGG, VMH, KEGG or MetaCyc, so a group may be only a fragment of its pathway.
The model names genes by KEGG entries, such as camg:CAMM_01870. These are probably homologs, not this organism's own genes.

- Succinate + Q <=> QH2 + Fumarate in the cytosol. Complex_II (EC 1.3.5.1), encoded by camg:CAMM_01870 or cfc:CFLV_01645 or caba:SBC2_75270 or cfc:CFLV_01635 or ccoh:SAMEA4530647_1322 or ams:AMIS_73760.
- L-Malate <=> H2O + Fumarate in the cytosol. Fumarate Hydratase (EC 4.2.1.2), encoded by csta:CSTAT_08805 or ccv:CCV52592_0433.
- ATP + Pyruvate + H2CO3 => Oxaloacetate + ADP + Phosphate + H+ in the cytosol. Pyruvic Carboxylase (EC 6.4.1.1), encoded by ccj:UL81_02465.
- H2O + Acetyl-CoA + Oxaloacetate => Citrate + CoA + H+ in the cytosol. Citrate Synthase (EC 2.3.3.1, 2.3.3.16, 2.3.3.3), encoded by car:cauri_0767.
- Citrate <=> H2O + cis-Aconitate in the cytosol. Aconitate Hydratase (EC 4.2.1.3, 4.2.1.4), encoded by cmin:NCTC10288_01290.
- cis-Aconitate + H2O <=> Isocitrate in the cytosol. Aconitate Hydratase, Cytoplasmic, Putative / Citrate Hydro-Lyase/Aconitase, Putative (EC 4.2.1.3), encoded by cmin:NCTC10288_01290.
- Isocitrate + NADP <=> NADPH + H+ + Oxalosuccinate in the cytosol. Isocitrate:Nadp+ Oxidoreductase (EC 1.1.1.42), encoded by ccj:UL81_02310.
- Oxalosuccinate + H+ => CO2 + 2-Oxoglutarate in the cytosol. IDH (ambiguous) (EC 1.1.1.42, 4.1.1.-), encoded by ccj:UL81_02310.
- 2-Oxoglutarate + TPP + H+ => 3-Carboxy-1-hydroxypropyl-ThPP + CO2 in the cytosol. 2-Oxoglutarate Dehydrogenase E1 Component, Putative / Oxoglutarate Decarboxylase, Putative / Alpha-Ketoglutaric Dehydrogenase, Putative (EC 1.2.4.2), encoded by cgl:NCgl1084.
- 3-Carboxy-1-hydroxypropyl-ThPP + Enzyme N6-(lipoyl)lysine <=> TPP + S-Succinyldihydrolipoamide-E in the cytosol. 2-oxoglutarate dehydrogenase E1 component, putative / oxoglutarate decarboxylase, putative / alpha-ketoglutaric dehydrogenase, putative (EC 1.2.4.2), encoded by cgl:NCgl1084.
- Succinyl-CoA + Dihydrolipoamide-E <=> S-Succinyldihydrolipoamide-E + CoA in the cytosol. 2-oxoacid dehydrogenase family protein (EC 2.3.1.61), encoded by csx:CSING_09280.

Genes: camg:CAMM_01870, cfc:CFLV_01645, caba:SBC2_75270, cfc:CFLV_01635, ccoh:SAMEA4530647_1322, ams:AMIS_73760, ccj:UL81_02465, csta:CSTAT_08805, ccv:CCV52592_0433, csx:CSING_09280, ccj:UL81_02310, cgl:NCgl1084, car:cauri_0767, cmin:NCTC10288_01290

Subsystem: Citrate cycle (TCA cycle)